AGORA 1.03 Staphylococcus pasteuri SP1: Ubiquinone and other terpenoid-quinone biosynthesis
Organism: Staphylococcus pasteuri SP1
18 reactions and 9 genes.

reaction | equation | compartment | EC | gene rule | PMID
S-adenosylmethione:2-demthylmenaquinone methyltransferase (menaquinone 8) | 2-Demethylmenaquinone 8 + S-Adenosyl-L-methionine <=> S-Adenosyl-L-homocysteine + H+ + Menaquinone 8 | cytosol | - | g.208650.CDS.1314 | -
2-heptaprenyl-1,4-naphthoquinone methyltransferase (EC 2.1.1.163) | S-Adenosyl-L-methionine + Demethylphylloquinone <=> S-Adenosyl-L-homocysteine + H+ + phylloquinone | cytosol | - | g.208650.CDS.1314 or g.208650.CDS.564 | -
Hydroxybenzoate octaprenyltransferase | 4-hydroxybenzoate + all-trans-Octaprenyl diphosphate => 3-Octaprenyl-4-hydroxybenzoate + Diphosphate | cytosol | 2.5.1.39 | unknown gene | -
Octaprenyl-hydroxybenzoate decarboxylase | 3-Octaprenyl-4-hydroxybenzoate + H+ => 2-Octaprenylphenol + CO2 | cytosol | 4.1.1.98 | unknown gene | -
2-Octaprenylphenol hydroxylase (anaerobic) | 2-Octaprenylphenol + 2 ATP + 3 H2O + NAD+ => 2-Octaprenyl-6-hydroxyphenol + 2 ADP + 3 H+ + NADH + 2 phosphate | cytosol | - | - | -
2-octaprenyl-6-hydroxyphenol methylase | 2-Octaprenyl-6-hydroxyphenol + S-Adenosyl-L-methionine => 2-Octaprenyl-6-methoxyphenol + S-Adenosyl-L-homocysteine + H+ | cytosol | 2.1.1.222 | unknown gene | -
2-octaprenyl-6-methoxyphenol hydroxylase (anaerobic) | 2-Octaprenyl-6-methoxyphenol + 2 ATP + 3 H2O + NAD+ => 2-Octaprenyl-6-methoxy-1,4-benzoquinol + 2 ADP + 3 H+ + NADH + 2 phosphate | cytosol | - | - | -
2-Octaprenyl-6-methoxy-benzoquinol methylase | 2-Octaprenyl-6-methoxy-1,4-benzoquinol + S-Adenosyl-L-methionine => 2-Octaprenyl-3-methyl-6-methoxy- 1,4-benzoquinol + S-Adenosyl-L-homocysteine + H+ | cytosol | 2.1.1.201 | - | -
2-Octaprenyl-3-methyl-6-methoxy-1,4-benzoquinol hydroxylase (anaerobic) | 2-Octaprenyl-3-methyl-6-methoxy- 1,4-benzoquinol + 2 ATP + 3 H2O + NAD+ => 2-Octaprenyl-3-methyl-5-hydroxy-6-methoxy-1,4-benzoquinol + 2 ADP + 3 H+ + NADH + 2 phosphate | cytosol | - | - | -
3-Dimethylubiquinonol 3-methyltransferase | 2-Octaprenyl-3-methyl-5-hydroxy-6-methoxy-1,4-benzoquinol + S-Adenosyl-L-methionine => S-Adenosyl-L-homocysteine + H+ + Ubiquinol-8 | cytosol | 2.1.1.64 | - | -
isochorismate synthase | chorismate <=> Isochorismate | cytosol | 5.4.4.2 | g.208650.CDS.1947 | -
2-succinyl-5-enolpyruvyl-6-hydroxy-3-cyclohexene-1-carboxylic-acid synthase | 2-Oxoglutarate + H+ + Isochorismate => 2-Succinyl-5-enolpyruvyl-6-hydroxy-3-cyclohexene-1-carboxylate + CO2 | cytosol | - | g.208650.CDS.2145 | -
2-succinyl-6-hydroxy-2,4-cyclohexadiene-1-carboxylate synthase | 2-Succinyl-5-enolpyruvyl-6-hydroxy-3-cyclohexene-1-carboxylate => 2-Succinyl-6-hydroxy-2,4-cyclohexadiene-1-carboxylate + pyruvate | cytosol | 4.2.99.20 | g.208650.CDS.2093 | -
O-succinylbenzoate-CoA synthase | 2-Succinyl-6-hydroxy-2,4-cyclohexadiene-1-carboxylate => H2O + o-Succinylbenzoate | cytosol | 4.2.1.113 | g.208650.CDS.177 | -
o-succinylbenzoate-CoA ligase | ATP + CoA + o-Succinylbenzoate => AMP + Diphosphate + O-Succinylbenzoyl-CoA | cytosol | 6.2.1.26 | g.208650.CDS.91 | -
naphthoate synthase | O-Succinylbenzoyl-CoA => CoA + 1,4-Dihydroxy-2-naphthoate | cytosol | 4.1.3.36 | g.208650.CDS.1985 | -
1,4-dihydroxy-2-naphthoate octaprenyltransferase (EC 2.5.1.74) | 1,4-Dihydroxy-2-naphthoate + Phytyl diphosphate <=> CO2 + Demethylphylloquinone + H+ + Diphosphate | cytosol | - | g.208650.CDS.2310 | -
1,4-dihydroxy-2-naphthoate octaprenyltransferase | 1,4-Dihydroxy-2-naphthoate + H+ + all-trans-Octaprenyl diphosphate => 2-Demethylmenaquinol 8 + CO2 + Diphosphate | cytosol | 2.5.1.74 | g.208650.CDS.2310 | -

Genes: g.208650.CDS.1314, g.208650.CDS.2310, g.208650.CDS.1947, g.208650.CDS.1985, g.208650.CDS.564, g.208650.CDS.2145, g.208650.CDS.2093, g.208650.CDS.91, g.208650.CDS.177